4-nitrophenol degradation I in Serinicoccus marinus
Subsystem of Serinicoccus-marinus (paromita98/RECONSTRUCTION-OF-GENOME-SCALE-METABOLIC-MODEL), a genome-scale metabolic model of Serinicoccus marinus. It holds 4 reactions and 7 genes.

- H2O + NAD + 4-Hydroxymuconic semialdehyde -> 2 H+ + NADH + Maleylacetate in the cytosol. 4-Hydroxymuconic-semialdehyde:NAD+ oxidoreductase (EC 1.2.1.61), encoded by NZ_CP043808_1_1169541_1170830 or NZ_CP043808_1_118565_117198 or NZ_CP043808_1_1233784_1234992 or NZ_CP043808_1_1243239_1244684. KEGG R05236; MetaNetX MNXR109412.
- H+ + NADH + Maleylacetate -> NAD + 3-Oxoadipate in the cytosol. 3-oxoadipate:NAD+ oxidoreductase (EC 1.3.1.32), encoded by NZ_CP043808_1_1169361_1170830 or NZ_CP043808_1_118565_117198 or NZ_CP043808_1_1233613_1234986 or NZ_CP043808_1_1243233_1244681. KEGG R02988; MetaNetX MNXR107871.
- H+ + NADPH + Maleylacetate -> NADP + 3-Oxoadipate in the cytosol. 3-oxoadipate:NADP+ oxidoreductase (EC 1.3.1.32), encoded by NZ_CP043808_1_1169361_1170830 or NZ_CP043808_1_118565_117198 or NZ_CP043808_1_1233613_1234986 or NZ_CP043808_1_1243233_1244681. KEGG R02989; MetaNetX MNXR107872.
- H+ + NADH + 5-Methylmaleylacetate -> NAD + 2-Methyl-3-oxoadipate in the cytosol. maleylacetate reductase (EC 1.3.1.32), encoded by NZ_CP043808_1_1169361_1170830 or NZ_CP043808_1_118565_117198 or NZ_CP043808_1_1233613_1234986 or NZ_CP043808_1_1243233_1244681.